Tetrahydrobiopterin metabolism in Mitsuokella multacida DSM 20544
Subsystem of AGORA 1.03 Mitsuokella multacida DSM 20544, a genome-scale metabolic model of Mitsuokella multacida DSM 20544. It holds 3 reactions and 3 genes.

1. 6, 7-Dihydropteridine Reductase, EC 1.5.1.34
   6,7-dihydrobiopterin + H+ + NADH => NAD+ + 5,6,7,8-tetrahydrobiopterin  (cytosol)
   Genes: 500635.8.peg.501

2. GTP Cyclohydrolase I, EC 3.5.4.16
   GTP + H2O => 7,8-dihydroneopterin 3-triphosphate(4-) + Formate + H+  (cytosol)
   Genes: 500635.8.peg.2113 or 500635.8.peg.37

3. NADPH:6, 7-Dihydropteridine Oxidoreductase Ec:1.5.1.34
   6,7-dihydrobiopterin + H+ + NADPH => NADP+ + 5,6,7,8-tetrahydrobiopterin  (cytosol)
   Genes: 500635.8.peg.501

Genes: 500635.8.peg.501, 500635.8.peg.2113, 500635.8.peg.37